One subsystem of ecKmarx_batch (ecModels, model), a genome-scale metabolic model of an organism that the file does not name: 4 reactions and 1 gene.

- 1-alkyl-2-acylglycerol + CDP-ethanolamine → 1-alkyl-2-acylglycerophosphoethanolamine + CMP + 2 H+ in the cytoplasm. CDPethanolamine:1-alkyl-2-acylglycerol ethanolaminephosphotransferase (EC 2.7.8.1), encoded by CPT1 [KLMA_60263].
- 1-alkyl-2-acylglycerophosphoethanolamine + CMP + 2 H+ → 1-alkyl-2-acylglycerol + CDP-ethanolamine in the cytoplasm. CDPethanolamine:1-alkyl-2-acylglycerol ethanolaminephosphotransferase (reversible) (EC 2.7.8.1), encoded by CPT1 [KLMA_60263].
- 1-alkenyl-2-acylglycerol + CDP-ethanolamine → CMP + 2 H+ + O-1-alk-1-enyl-2-acyl-sn-glycero-3-phosphoethanolamine in the cytoplasm. CMP[c]+O-1-alk-1-enyl-2-acyl-sn-glycero-3-phosphoethanolamine[c]<=>1-alkenyl-2-acylglycerol[c]+CDP-ethanolamine[c] (reversible) (EC 2.7.8.1), encoded by CPT1 [KLMA_60263].
- CMP + 2 H+ + O-1-alk-1-enyl-2-acyl-sn-glycero-3-phosphoethanolamine → 1-alkenyl-2-acylglycerol + CDP-ethanolamine in the cytoplasm. CMP[c]+O-1-alk-1-enyl-2-acyl-sn-glycero-3-phosphoethanolamine[c]<=>1-alkenyl-2-acylglycerol[c]+CDP-ethanolamine[c] (EC 2.7.8.1), encoded by CPT1 [KLMA_60263].

Subsystem: Ether lipid metabolism